filtered-Reactions.tbl (DriesClose/Validation-PaRMMoSaHN): methylgallate degradation
Organism: an organism or community that the file does not name
3 reactions and 7 genes.

1. oxaloacetate carboxy-lyase (pyruvate-forming) (rxn00162_c0), EC 1.1.1.38
   H+ + Oxaloacetate → CO2 + Pyruvate  (cytosol)
   Genes: (OCPOBL_02505 and (OCPOBL_06160 or OCPOBL_20960 or OCPOBL_20965)) or OCPOBL_17460 or OCPOBL_24755

2. D-4-Hydroxy-2-oxoglutarate glyoxylate-lyase (rxn15044_c0), EC 4.1.1.112, 4.1.1.3, 7.2.4.2
   (2R)-2-hydroxy-4-oxopentanedioate ⇌ Pyruvate + Glyoxalate  (cytosol)
   Genes: (OCPOBL_02505 and (OCPOBL_06160 or OCPOBL_20960 or OCPOBL_20965)) or OCPOBL_02245

3. methyloxaloacetate carboxy-lyase (2-oxobutanoate-forming) (rxn00736_c0), EC 4.1.1.112, 4.1.1.3, 7.2.4.2
   H+ + Methyloxaloacetate → CO2 + 2-Oxobutyrate  (cytosol)
   Genes: OCPOBL_02505 and (OCPOBL_06160 or OCPOBL_20960 or OCPOBL_20965)

Genes: OCPOBL_02505, OCPOBL_06160, OCPOBL_20960, OCPOBL_20965, OCPOBL_17460, OCPOBL_24755, OCPOBL_02245